1496.17322.PATRIC.KEGGprot.bhi (csbl/cdifficile_diet_interactions): Fatty Acid Degradation
Organism: an organism or community that the file does not name
8 reactions and 16 genes.
The model file names no subsystems; reactions are grouped by the subsystem or pathway that their identifiers have in BiGG, VMH, KEGG or MetaCyc, so a group may be only a fragment of its pathway.
The model names genes by KEGG entries, such as pdc:CDIF630_03250. These are probably homologs, not this organism's own genes.

- 1-Alcohol + NAD ⇌ NADH + H+ + RCHO in the cytosol. primary_alcohol:NAD+ oxidoreductase (EC 1.1.1.1, 1.1.1.71), encoded by pdc:CDIF630_03250 or toc:Toce_0214 or pdc:CDIF630_03291 or cdf:CD630_03340.
- RCHO + H2O + NAD ⇌ Fatty acid + NADH + 2 H+ in the cytosol. Aldehyde:NAD+ oxidoreductase (EC 1.2.1.3, 1.2.1.5), encoded by cdf:CD630_22060.
- FAD + Butyryl-CoA ⇌ Crotonyl-CoA + FADH2 in the cytosol. Butanoyl-CoA:oxygen 2-oxidoreductase (EC 1.3.3.6, 1.3.8.1, 1.3.99.-), encoded by psyt:DSAG12_01122 or fnu:FN1424 or ctc:CTC_01387 or nth:Nther_1881 or acac:EYQ97_00785 or cdf:CD630_10540.
- H2O + Crotonyl-CoA ⇌ (S)-3-Hydroxybutyryl-CoA in the cytosol. Probable Enoyl-Coa Hydratase/Isomerase (EC 4.2.1.-, 4.2.1.17, 4.2.1.55), encoded by pdc:CDIF630_00919 or cdc:CD196_0934.
- (2E)-Dodecenoyl-CoA + FADH2 → Lauroyl-CoA + FAD in the cytosol. Lauroyl-CoA:(acceptor) 2,3-oxidoreductase (EC 1.3.3.6, 1.3.99.-, 1.3.99.13), encoded by psyt:DSAG12_01122.
- (2E)-Octenoyl-CoA + FADH2 → Octanoyl-CoA + FAD in the cytosol. Octanoyl-CoA:oxygen 2-oxidoreductase (EC 1.3.3.6, 1.3.99.-, 1.3.99.13), encoded by psyt:DSAG12_01122.
- (2E)-Decenoyl-CoA + FADH2 → Decanoyl-CoA + FAD in the cytosol. Decanoyl-CoA:(acceptor) 2,3-oxidoreductase (EC 1.3.3.6, 1.3.99.-, 1.3.99.13), encoded by psyt:DSAG12_01122.
- 2 Acetyl-CoA ⇌ Acetoacetyl-CoA + CoA in the cytosol. Acetyl-Coa C-Acyltransferase, Putative / 3-Ketoacyl-Coa Thiolase, Putative (EC 2.3.1.9), encoded by cdf:CD630_10590 or cdc:CD196_2517 or cdf:CD630_29700.